blankName (saracardoso/Metabolic_Models): Fructose and mannose metabolism
Organism: Homo sapiens
17 reactions and 27 genes.

reaction | equation | compartment | EC | gene rule | PMID
MAR00454 | ATP + glyceraldehyde → ADP + GAP + H+ | cytosol | 2.7.1.28 | - | 12125098 Closed in the default model.
MAR04315 | D-glucitol + NAD+ ⇌ fructose + H+ + NADH | cytosol | 1.1.1.14 | SORD | -
MAR04319 | ATP + fructose → ADP + fructose-6-phosphate + H+ | cytosol | 2.7.1.1 | HKDC1 or HK1 or HK2 or HK3 | 16906315, 7061426, 7150652, 8717435 Closed in the default model.
MAR04297 | ATP + fructose-6-phosphate → ADP + fructose-2,6-bisphosphate + H+ | cytosol | 2.7.1.105 | PFKFB4 or PFKFB2 or PFKFB1 or PFKFB3 | 7506254, 7688733 Closed in the default model.
MAR04706 | fructose-2,6-bisphosphate + H2O → fructose-6-phosphate + Pi | cytosol | 3.1.3.46, 3.1.3.11 | TIGAR or DLX4 or PFKFB4 or PFKFB2 or PFKFB1 or PFKFB3 | 11245921, 12379646, 15170386, 15581487, 16316985, 2837207 Closed in the default model.
MAR04383 | fructose-6-phosphate ⇌ mannose-6-phosphate | cytosol | 5.3.1.8 | MPI | 10571009, 12231825, 15033941, 2085314, 7702210, 8381960
MAR04385 | mannose-6-phosphate → mannose-1-phosphate | cytosol | 5.4.2.8 | POLR3H or PMM1 or PMM2 | 10593562, 12889654, 15361947
MAR04386 | GDP + H+ + mannose-1-phosphate → GDP-mannose + Pi | cytosol | 2.7.7.22, 2.7.7.13 | GMPPA or RNF123 or GMPPB or AMIGO3 | 13876695
MAR04399 | GDP-mannose → GDP-4-dehydro-6-deoxy-D-mannose + H2O | cytosol | 4.2.1.47 | GMDS | 9893952
MAR04400 | GDP-4-dehydro-6-deoxy-D-mannose + H+ + NADH → GDP-L-fucose + NAD+ | cytosol | 1.1.1.271 | GFUS | 10410995, 2428310, 9603974
MAR04401 | GDP-L-fucose + PPi ⇌ GTP + H+ + L-fucose-1-phosphate | cytosol | 2.7.7.30 | TNNI3K or FPGT or FPGT-TNNI3K | 5646162, 6251080
MAR04402 | 6-deoxy-L-galactose + ATP ⇌ ADP + H+ + L-fucose-1-phosphate | cytosol | 2.7.1.52 | FCSK | 12056818, 12413479
MAR08768 | GDP-4-dehydro-6-deoxy-D-mannose + H+ + NADPH → GDP-L-fucose + NADP+ | cytosol | 1.1.1.271 | GFUS | -
MAR04387 | GTP + H+ + mannose-1-phosphate → GDP-mannose + PPi | cytosol | 2.7.7.13 | GMPPA or GMPPB or AMIGO3 | 10025667, 8549746, 9451026 Closed in the default model.
MAR04316 | D-glucitol + NADP+ ⇌ glucose + H+ + NADPH | cytosol | 1.1.1.21 | AKR1B1 or AKR1B10 | -
MAR04490 | ATP + mannose → ADP + H+ + mannose-6-phosphate | cytosol | 2.7.1.1 | HKDC1 or HK1 or HK2 or HK3 | 16906315, 7061426, 7150652, 8717435 Closed in the default model.
MAR02779: Aldehyde Reductase | D-glucitol + NAD+ → glucose + H+ + NADH | cytosol | 1.1.1.21 | - | 9537432 Closed in the default model.

Genes: PFKFB4, PFKFB2, PFKFB1, PFKFB3, SORD, AKR1B1, AKR1B10, HKDC1, HK1, HK2, HK3, MPI, POLR3H, PMM1, PMM2, GMPPA, RNF123, GMPPB, AMIGO3, GMDS, GFUS, TNNI3K, FPGT, FPGT-TNNI3K, FCSK, TIGAR, DLX4